Lactobacillus helveticus DSM 20075 = CGMCC 1.1877 (Tjmoutinho/Lactobacillus): Fructose and mannose metabolism
Organism: Lactobacillus helveticus DSM 20075 = CGMCC 1.1877
6 reactions and 6 genes.
The model file names no subsystems; reactions are grouped by the subsystem or pathway that their identifiers have in BiGG, VMH, KEGG or MetaCyc, so a group may be only a fragment of its pathway.

1. ATP:6-deoxy-L-galactose 1-phosphotransferase, EC 2.7.1.52
   ATP + L-Fucose ⇌ ADP + H+ + L-Fucose 1-phosphate  (cytosol)
   Genes: 585520_._12_._peg_._309

2. ATP:D-fructose 1-phosphotransferase, EC 2.7.1.3
   ATP + D-Fructose ⇌ ADP + H+ + D-fructose-1-phosphate  (cytosol)
   Genes: 585520_._12_._peg_._419

3. ATP:D-fructose-1-phosphate 6-phosphotransferase, EC 2.7.1.56
   ATP + D-fructose-1-phosphate ⇌ ADP + H+ + D-fructose-1,6-bisphosphate  (cytosol)
   Genes: 585520_._12_._peg_._309 or 585520_._12_._peg_._1460

4. D-Fructose 1-phosphate D-glyceraldehyde-3-phosphate-lyase, EC 4.1.2.13
   D-fructose-1-phosphate ⇌ Glycerone-phosphate + D-Glyceraldehyde  (cytosol)
   Genes: 585520_._12_._peg_._75

5. L-Rhamnulose-1-phosphate lactaldehyde-lyase, EC 4.1.2.19
   L-Rhamnulose 1-phosphate ⇌ Glycerone-phosphate + L-Lactaldehyde  (cytosol)
   Genes: 585520_._12_._peg_._1552

6. ATP:D-glyceraldehyde 3-phosphotransferase, EC 2.7.1.28
   ATP + D-Glyceraldehyde ⇌ ADP + H+ + Glyceraldehyde3-phosphate  (cytosol)
   Genes: 585520_._12_._peg_._1763